Amino sugar and nucleotide sugar metabolism in Chondromyces crocatus
Subsystem of KBase model GCF_001189295.1, a genome-scale metabolic model of Chondromyces crocatus. It holds 10 reactions and 18 genes.
The model file names no subsystems; reactions are grouped by the subsystem or pathway that their identifiers have in BiGG, VMH, KEGG or MetaCyc, so a group may be only a fragment of its pathway.

1. CDPglucose 4,6-hydro-lyase (rxn01750_c0), EC 4.2.1.45
   CDP-glucose => H2O + CDP-4-dehydro-6-deoxy-D-glucose  (cytosol)
   Genes: CMC5_RS06195

2. UDP-N-acetylmuramate:NADP+ oxidoreductase (rxn02285_c0), EC 1.1.1.158, 1.3.1.98
   NADP + UDP-MurNAc <=> NADPH + H+ + UDP-N-acetylglucosamine enolpyruvate  (cytosol)
   Genes: CMC5_RS02455

3. Phosphoenolpyruvate:UDP-N-acetyl-D-glucosamine 1-carboxyvinyl-transferase (rxn00461_c0), EC 2.5.1.7
   UDP-N-acetylglucosamine + Phosphoenolpyruvate <=> Phosphate + UDP-N-acetylglucosamine enolpyruvate  (cytosol)
   Genes: CMC5_RS05755

4. chitobiose N-acetylglucosaminohydrolase (rxn00016_c0), EC 3.2.1.52
   H2O + Chitobiose => 2 N-Acetyl-D-glucosamine  (cytosol)
   Genes: CMC5_RS25780

5. Acetyl-CoA:D-glucosamine-1-phosphate N-acetyltransferase (rxn03638_c0), EC 2.3.1.157
   Acetyl-CoA + D-Glucosamine1-phosphate => CoA + H+ + N-Acetyl-D-glucosamine1-phosphate  (cytosol)
   Genes: CMC5_RS16745

6. UTP:N-acetyl-alpha-D-glucosamine-1-phosphate uridylyltransferase (rxn00293_c0), EC 2.7.7.23
   UTP + N-Acetyl-D-glucosamine1-phosphate <=> PPi + UDP-N-acetylglucosamine  (cytosol)
   Genes: CMC5_RS16745 or CMC5_RS03005

7. UDP-N-acetyl-D-glucosamine 2-epimerase (rxn00292_c0), EC 3.2.1.183, 5.1.3.14
   H2O + UDP-N-acetylglucosamine => UDP + N-Acetyl-D-mannosamine  (cytosol)
   Genes: CMC5_RS28920

8. UDP-N-acetyl-D-glucosamine 4-epimerase (rxn00295_c0), EC 5.1.3.2, 5.1.3.7
   UDP-N-acetylglucosamine <=> UDP-N-acetyl-D-galactosamine  (cytosol)
   Genes: CMC5_RS15805 and CMC5_RS06145 and CMC5_RS23375 and CMC5_RS24620 and CMC5_RS06200 and CMC5_RS33725 and CMC5_RS25605 and CMC5_RS27875 and CMC5_RS09530 and CMC5_RS20895

9. UDP-N-acetyl-D-glucosamine 2-epimerase (rxn00297_c0), EC 5.1.3.14
   UDP-N-acetylglucosamine <=> UDP-N-acetyl-D-mannosamine  (cytosol)
   Genes: CMC5_RS28920

10. D-Glucosamine 1-phosphate 1,6-phosphomutase (rxn01485_c0), EC 5.4.2.10
   D-Glucosamine1-phosphate <=> D-Glucosamine phosphate  (cytosol)
   Genes: CMC5_RS14365